One subsystem of AGORA2 Streptococcus mutans NFSM2, a genome-scale metabolic model of Streptococcus mutans NFSM2, version 2.01: 6 reactions and 3 genes.

1. 4-(cytidine 5-diphospho)-2-C-methyl-D-erythritol kinase, EC 2.7.1.148
   4-(cytidine 5-diphospho)-2-C-methyl-D-erythritol + ATP → 2-phospho-4-(cytidine 5-diphospho)-2-C-methyl-D-erythritol + ADP + H+  (cytosol)
   Genes: SMU52_RS00240

2. Hexaprenyl-pyrophosphate-synthase, EC 2.5.1.83
   Farnesyl diphosphate + 3 Isopentenyl diphosphate → all-trans-Hexaprenyl diphosphate + 3 Diphosphate  (cytosol)

3. trans-hexaprenyltranstransferase, EC 2.5.1.30
   all-trans-Hexaprenyl diphosphate + Isopentenyl diphosphate → all-trans-Heptaprenyl diphosphate + Diphosphate  (cytosol)

4. all-trans-Heptaprenyltransferase, EC 2.5.1.90
   all-trans-Heptaprenyl diphosphate + Isopentenyl diphosphate → all-trans-Octaprenyl diphosphate + Diphosphate  (cytosol)

5. dimethylallyl-diphosphate:leachianone-G 2-dimethylallyltransferase
   Dimethylallyl diphosphate + Leachianone G ⇌ Diphosphate + Sophoraflavanone G  (cytosol)
   Genes: SMU52_RS08385

6. S-prenyl-L-cysteine:oxygen oxidoreductase
   H2O + O2 + Prenyl-L-cysteine → L-cysteine + Hydrogen peroxide + Prenal  (cytosol)
   Genes: WP_002279666.1

Genes: SMU52_RS00240, SMU52_RS08385, WP_002279666.1

Subsystem: Terpenoid backbone biosynthesis